Glycerophospholipid metabolism in an organism or community that the file does not name (part 2 of 2)
Subsystem of Aliivibrio_sp_A20_bc64_testmultiplegenomes (TheMEMOLab/SalmonMicrobialGenomeAtlas_SMGA), a genome-scale metabolic model of an organism or community that the file does not name. It holds 152 reactions and 29 genes.

85. isohexadecanoyl-Phosphatidylglycerophosphate phosphohydrolase (PGPPI16)
   H2O + Phosphatidylglycerophosphate (14-methylpentadecanoyl, iso-C16) -> Phosphatidylglycerol (14-methylpentadecanoyl, iso-C16) + phosphate  (cytosol)
   Genes: Aliivibrio_sp._A20_bc64__testmultiplegenomes.RAST.CDS.10 or Aliivibrio_sp._A20_bc64__testmultiplegenomes.RAST.CDS.1767

86. isoheptadecanoyl-CDPdiacylglycerolsn-glycerol-3-phosphate 3-phosphatidyltransferase (PGSAI17)
   CDP-1,2-diisoheptadecanoylglycerol (15-methyl-hexadecanoyl, iso-C17) + Glycerol 3-phosphate -> CMP + H+ + Phosphatidylglycerophosphate (15-methyl-hexadecanoyl, iso-C17)  (cytosol)
   Genes: Aliivibrio_sp._A20_bc64__testmultiplegenomes.RAST.CDS.1679

87. isoheptadecanoyl-Phosphatidylglycerophosphate phosphohydrolase (PGPPI17)
   H2O + Phosphatidylglycerophosphate (15-methyl-hexadecanoyl, iso-C17) -> Phosphatidylglycerol (15-methyl-hexadecanoyl, iso-C17) + phosphate  (cytosol)
   Genes: Aliivibrio_sp._A20_bc64__testmultiplegenomes.RAST.CDS.10 or Aliivibrio_sp._A20_bc64__testmultiplegenomes.RAST.CDS.1767

88. Lysophospholipase L1 (2-acylglycerophosphotidate, n-C18:0) (LPLIPAL1A180)
   1-octadecanoyl-sn-glycerol 3-phosphate + H2O -> Glycerol 3-phosphate + H+ + octadecanoate (n-C18:0)  (cytosol)
   Genes: (Aliivibrio_sp._A20_bc64__testmultiplegenomes.RAST.CDS.2778 or Aliivibrio_sp._A20_bc64__testmultiplegenomes.RAST.CDS.2737) or (Aliivibrio_sp._A20_bc64__testmultiplegenomes.RAST.CDS.813 or Aliivibrio_sp._A20_bc64__testmultiplegenomes.RAST.CDS.2336)

89. Phosphatidylserine syntase (n-C18:0) (PSSA180), EC 2.7.8.8
   CDP-1,2-dioctadecanoylglycerol + L-serine -> CMP + H+ + phosphatidylserine (dioctadecanoyl, n-C18:0)  (cytosol)
   Genes: Aliivibrio_sp._A20_bc64__testmultiplegenomes.RAST.CDS.865

90. Phosphatidylserine decarboxylase (n-C18:0) (PSD180), EC 4.1.1.65
   H+ + phosphatidylserine (dioctadecanoyl, n-C18:0) -> CO2 + phosphatidylethanolamine (dioctadecanoyl, n-C18:0)  (cytosol)
   Genes: Aliivibrio_sp._A20_bc64__testmultiplegenomes.RAST.CDS.965

91. diacylglycerol kinase (n-C18:1) (DAGK181)
   1,2-Diacyl-sn-glycerol (dioctadec-11-enoyl, n-C18:1) + ATP -> ADP + H+ + 1,2-dioctadec-11-enoyl-sn-glycerol 3-phosphate  (cytosol)
   Genes: Aliivibrio_sp._A20_bc64__testmultiplegenomes.RAST.CDS.1152

92. Glycerophosphodiester Phosphodiesterase (Glycerophosphocholine) (GPDDA1), EC 3.1.4.2, 3.1.4.46
   sn-Glycero-3-phosphocholine + H2O -> Choline + Glycerol 3-phosphate + H+  (cytosol)
   Genes: Aliivibrio_sp._A20_bc64__testmultiplegenomes.RAST.CDS.3016

93. Glycerophosphodiester phosphodiesterase (Glycerophosphoserine) (GPDDA3), EC 3.1.4.46
   Glycerophosphoserine + H2O -> Glycerol 3-phosphate + H+ + L-serine  (cytosol)
   Genes: Aliivibrio_sp._A20_bc64__testmultiplegenomes.RAST.CDS.3016

94. anteisopentadecanoyl-CDPdiacylglycerol-serine O-phosphatidyltransferase (PSSAAI15)
   CDP-1,2-dianteisopentadecanoylglycerol (12-methyl-tetradecanoyl, anteiso-C15) + L-serine -> CMP + H+ + Phosphatidylserine (12-methyl-tetradecanoyl, anteiso-C15)  (cytosol)
   Genes: Aliivibrio_sp._A20_bc64__testmultiplegenomes.RAST.CDS.865

95. anteisopentadecanoyl-phosphatidylserine decarboxylase (PSDAI15)
   H+ + Phosphatidylserine (12-methyl-tetradecanoyl, anteiso-C15) -> CO2 + Phosphatidylethanolamine (12-methyl-tetradecanoyl, anteiso-C15)  (cytosol)
   Genes: Aliivibrio_sp._A20_bc64__testmultiplegenomes.RAST.CDS.965

96. anteisoheptadecanoyl-CDPdiacylglycerol-serine O-phosphatidyltransferase (PSSAAI17)
   CDP-1,2-dianteisoheptadecanoylglycerol (14-methyl-hexadecanoyl, anteiso-C17) + L-serine -> CMP + H+ + Phosphatidylserine (14-methyl-hexadecanoyl, anteiso-C17)  (cytosol)
   Genes: Aliivibrio_sp._A20_bc64__testmultiplegenomes.RAST.CDS.865

97. anteisoheptadecanoyl-phosphatidylserine decarboxylase (PSDAI17)
   H+ + Phosphatidylserine (14-methyl-hexadecanoyl, anteiso-C17) -> CO2 + Phosphatidylethanolamine (14-methyl-hexadecanoyl, anteiso-C17)  (cytosol)
   Genes: Aliivibrio_sp._A20_bc64__testmultiplegenomes.RAST.CDS.965

98. isotetradecanoyl-CDPdiacylglycerol-serine O-phosphatidyltransferase (PSSAI14)
   CDP-1,2-diisotetradecanoylglycerol (12-methyl-tridecanoyl, iso-C14) + L-serine -> CMP + H+ + Phosphatidylserine (12-methyl-tridecanoyl, iso-C14)  (cytosol)
   Genes: Aliivibrio_sp._A20_bc64__testmultiplegenomes.RAST.CDS.865

99. isotetradecanoyl-phosphatidylserine decarboxylase (PSDI14)
   H+ + Phosphatidylserine (12-methyl-tridecanoyl, iso-C14) -> CO2 + Phosphatidylethanolamine (12-methyl-tridecanoyl, iso-C14)  (cytosol)
   Genes: Aliivibrio_sp._A20_bc64__testmultiplegenomes.RAST.CDS.965

100. isopentadecanoyl-CDPdiacylglycerol-serine O-phosphatidyltransferase (PSSAI15)
   CDP-1,2-diisopentadecanoylglycerol (13-methyl-tetradecanoyl, iso-C15) + L-serine -> CMP + H+ + Phosphatidylserine (13-methyl-tetradecanoyl, iso-C15)  (cytosol)
   Genes: Aliivibrio_sp._A20_bc64__testmultiplegenomes.RAST.CDS.865

101. isopentadecanoyl-phosphatidylserine decarboxylase (PSDI15)
   H+ + Phosphatidylserine (13-methyl-tetradecanoyl, iso-C15) -> CO2 + Phosphatidylethanolamine (13-methyl-tetradecanoyl, iso-C15)  (cytosol)
   Genes: Aliivibrio_sp._A20_bc64__testmultiplegenomes.RAST.CDS.965

102. isohexadecanoyl-CDPdiacylglycerol-serine O-phosphatidyltransferase (PSSAI16)
   CDP-1,2-diisohexadecanoylglycerol (14-methyl-pentadecanoyl, iso-C16) + L-serine -> CMP + H+ + Phosphatidylserine (14-methyl-pentadecanoyl, iso-C16)  (cytosol)
   Genes: Aliivibrio_sp._A20_bc64__testmultiplegenomes.RAST.CDS.865

103. isohexadecanoyl-phosphatidylserine decarboxylase (PSDI16)
   H+ + Phosphatidylserine (14-methyl-pentadecanoyl, iso-C16) -> CO2 + Phosphatidylethanolamine (14-methyl-pentadecanoyl, iso-C16)  (cytosol)
   Genes: Aliivibrio_sp._A20_bc64__testmultiplegenomes.RAST.CDS.965

104. isoheptadecanoyl-CDPdiacylglycerol-serine O-phosphatidyltransferase (PSSAI17)
   CDP-1,2-diisoheptadecanoylglycerol (15-methyl-hexadecanoyl, iso-C17) + L-serine -> CMP + H+ + Phosphatidylserine (15-methyl-hexadecanoyl, iso-C17)  (cytosol)
   Genes: Aliivibrio_sp._A20_bc64__testmultiplegenomes.RAST.CDS.865

105. isoheptadecanoyl-phosphatidylserine decarboxylase (PSDI17)
   H+ + Phosphatidylserine (15-methyl-hexadecanoyl, iso-C17) -> CO2 + Phosphatidylethanolamine (15-methyl-hexadecanoyl, iso-C17)  (cytosol)
   Genes: Aliivibrio_sp._A20_bc64__testmultiplegenomes.RAST.CDS.965

106. anteisoheptadecanoyl-Diacylglycerol kinase (IAHDGK)
   1,2-Dianteisoheptadecanoyl-sn-glycerol + ATP -> ADP + H+ + 1,2-dianteisoheptadecanoyl-sn-glycerol 3-phosphate (14-methyl-hexadecanoyl, anteiso-C17)  (cytosol)
   Genes: Aliivibrio_sp._A20_bc64__testmultiplegenomes.RAST.CDS.1152

107. anteisoheptadecanoyl-phosphatidate cytidylyltransferase (DASYNAI17)
   CTP + H+ + 1,2-dianteisoheptadecanoyl-sn-glycerol 3-phosphate (14-methyl-hexadecanoyl, anteiso-C17) -> CDP-1,2-dianteisoheptadecanoylglycerol (14-methyl-hexadecanoyl, anteiso-C17) + Diphosphate  (cytosol)
   Genes: Aliivibrio_sp._A20_bc64__testmultiplegenomes.RAST.CDS.1329

108. anteisopentadecanoyl-Diacylglycerol kinase (IAPDGK)
   1,2-Dianteisopentadecanoyl-sn-glycerol + ATP -> ADP + H+ + 1,2-dianteisopentadecanoyl-sn-glycerol 3-phosphate (12-methyl-tetradecanoyl, anteiso-C15)  (cytosol)
   Genes: Aliivibrio_sp._A20_bc64__testmultiplegenomes.RAST.CDS.1152

109. anteisopentadecanoyl-phosphatidate cytidylyltransferase (DASYNAI15)
   CTP + H+ + 1,2-dianteisopentadecanoyl-sn-glycerol 3-phosphate (12-methyl-tetradecanoyl, anteiso-C15) -> CDP-1,2-dianteisopentadecanoylglycerol (12-methyl-tetradecanoyl, anteiso-C15) + Diphosphate  (cytosol)
   Genes: Aliivibrio_sp._A20_bc64__testmultiplegenomes.RAST.CDS.1329

110. isoheptadecanoyl-Diacylglycerol kinase (IHDGK)
   1,2-Diisoheptadecanoyl-sn-glycerol + ATP -> ADP + H+ + 1,2-diisoheptadecanoyl-sn-glycerol 3-phosphate (15-methyl-hexadecanoyl, iso-C17)  (cytosol)
   Genes: Aliivibrio_sp._A20_bc64__testmultiplegenomes.RAST.CDS.1152

111. isoheptadecanoyl-phosphatidate cytidylyltransferase (DASYNI17)
   CTP + H+ + 1,2-diisoheptadecanoyl-sn-glycerol 3-phosphate (15-methyl-hexadecanoyl, iso-C17) -> CDP-1,2-diisoheptadecanoylglycerol (15-methyl-hexadecanoyl, iso-C17) + Diphosphate  (cytosol)
   Genes: Aliivibrio_sp._A20_bc64__testmultiplegenomes.RAST.CDS.1329

112. isohexadecanoyl-Diacylglycerol kinase (IHXDGK)
   1,2-Diisohexadecanoyl-sn-glycerol + ATP -> ADP + H+ + 1,2-diisohexadecanoyl-sn-glycerol 3-phosphate (14-methyl-pentadecanoyl, iso-C16)  (cytosol)
   Genes: Aliivibrio_sp._A20_bc64__testmultiplegenomes.RAST.CDS.1152

113. isohexadecanoyl-phosphatidate cytidylyltransferase (DASYNI16)
   CTP + H+ + 1,2-diisohexadecanoyl-sn-glycerol 3-phosphate (14-methyl-pentadecanoyl, iso-C16) -> CDP-1,2-diisohexadecanoylglycerol (14-methyl-pentadecanoyl, iso-C16) + Diphosphate  (cytosol)
   Genes: Aliivibrio_sp._A20_bc64__testmultiplegenomes.RAST.CDS.1329

114. isopentadecanoyl-Diacylglycerol kinase (IPDGK)
   1,2-Diisopentadecanoyl-sn-glycerol + ATP -> ADP + H+ + 1,2-diisopentadecanoyl-sn-glycerol 3-phosphate (13-methyl-tetradecanoyl, iso-C15)  (cytosol)
   Genes: Aliivibrio_sp._A20_bc64__testmultiplegenomes.RAST.CDS.1152

115. isopentadecanoyl-phosphatidate cytidylyltransferase (DASYNI15)
   CTP + H+ + 1,2-diisopentadecanoyl-sn-glycerol 3-phosphate (13-methyl-tetradecanoyl, iso-C15) -> CDP-1,2-diisopentadecanoylglycerol (13-methyl-tetradecanoyl, iso-C15) + Diphosphate  (cytosol)
   Genes: Aliivibrio_sp._A20_bc64__testmultiplegenomes.RAST.CDS.1329

116. isotetradecanoyl-Diacylglycerol kinase (ITDGK)
   1,2-Diisotetradecanoyl-sn-glycerol + ATP -> ADP + H+ + 1,2-diisotetradecanoyl-sn-glycerol 3-phosphate (12-methyl-tridecanoyl, iso-C14)  (cytosol)
   Genes: Aliivibrio_sp._A20_bc64__testmultiplegenomes.RAST.CDS.1152

117. isotetradecanoyl-phosphatidate cytidylyltransferase (DASYNI14)
   CTP + H+ + 1,2-diisotetradecanoyl-sn-glycerol 3-phosphate (12-methyl-tridecanoyl, iso-C14) -> CDP-1,2-diisotetradecanoylglycerol (12-methyl-tridecanoyl, iso-C14) + Diphosphate  (cytosol)
   Genes: Aliivibrio_sp._A20_bc64__testmultiplegenomes.RAST.CDS.1329

118. Lysophospholipase L1 (2-acylglycerophosphoethanolamine, n-C12:0) (LPLIPAL1E120)
   1-Acyl-sn-glycero-3-phosphoethanolamine (n-C12:0) + H2O -> laurate + sn-Glycero-3-phosphoethanolamine + H+  (cytosol)
   Genes: (Aliivibrio_sp._A20_bc64__testmultiplegenomes.RAST.CDS.2778 or Aliivibrio_sp._A20_bc64__testmultiplegenomes.RAST.CDS.2737) or (Aliivibrio_sp._A20_bc64__testmultiplegenomes.RAST.CDS.2336 or Aliivibrio_sp._A20_bc64__testmultiplegenomes.RAST.CDS.813)

119. Glycerophosphodiester phosphodiesterase (Glycerophosphoethanolamine) (GPDDA2), EC 3.1.4.2, 3.1.4.46
   sn-Glycero-3-phosphoethanolamine + H2O -> Ethanolamine + Glycerol 3-phosphate + H+  (cytosol)
   Genes: Aliivibrio_sp._A20_bc64__testmultiplegenomes.RAST.CDS.3016

120. Lysophospholipase L1 (2-acylglycerophosphoethanolamine, n-C14:0) (LPLIPAL1E140)
   1-Acyl-sn-glycero-3-phosphoethanolamine (n-C14:0) + H2O -> sn-Glycero-3-phosphoethanolamine + H+ + tetradecanoate (n-C14:0)  (cytosol)
   Genes: (Aliivibrio_sp._A20_bc64__testmultiplegenomes.RAST.CDS.2737 or Aliivibrio_sp._A20_bc64__testmultiplegenomes.RAST.CDS.2778) or (Aliivibrio_sp._A20_bc64__testmultiplegenomes.RAST.CDS.813 or Aliivibrio_sp._A20_bc64__testmultiplegenomes.RAST.CDS.2336)

121. Lysophospholipase L1 (2-acylglycerophosphoethanolamine, n-C14:1) (LPLIPAL1E141)
   1-Acyl-sn-glycero-3-phosphoethanolamine (n-C14:1) + H2O -> sn-Glycero-3-phosphoethanolamine + H+ + tetradecenoate (n-C14:1)  (cytosol)
   Genes: (Aliivibrio_sp._A20_bc64__testmultiplegenomes.RAST.CDS.2778 or Aliivibrio_sp._A20_bc64__testmultiplegenomes.RAST.CDS.2737) or (Aliivibrio_sp._A20_bc64__testmultiplegenomes.RAST.CDS.2336 or Aliivibrio_sp._A20_bc64__testmultiplegenomes.RAST.CDS.813)

122. Lysophospholipase L1 (2-acylglycerophosphoethanolamine, n-C16:0) (LPLIPAL1E160)
   1-Acyl-sn-glycero-3-phosphoethanolamine (n-C16:0) + H2O -> sn-Glycero-3-phosphoethanolamine + H+ + Hexadecanoate (n-C16:0)  (cytosol)
   Genes: (Aliivibrio_sp._A20_bc64__testmultiplegenomes.RAST.CDS.2737 or Aliivibrio_sp._A20_bc64__testmultiplegenomes.RAST.CDS.2778) or (Aliivibrio_sp._A20_bc64__testmultiplegenomes.RAST.CDS.813 or Aliivibrio_sp._A20_bc64__testmultiplegenomes.RAST.CDS.2336)

123. Lysophospholipase L1 (2-acylglycerophosphoethanolamine, n-C16:1) (LPLIPAL1E161)
   1-Acyl-sn-glycero-3-phosphoethanolamine (n-C16:1) + H2O -> sn-Glycero-3-phosphoethanolamine + H+ + Hexadecenoate (n-C16:1)  (cytosol)
   Genes: (Aliivibrio_sp._A20_bc64__testmultiplegenomes.RAST.CDS.2778 or Aliivibrio_sp._A20_bc64__testmultiplegenomes.RAST.CDS.2737) or (Aliivibrio_sp._A20_bc64__testmultiplegenomes.RAST.CDS.813 or Aliivibrio_sp._A20_bc64__testmultiplegenomes.RAST.CDS.2336)

124. Lysophospholipase L1 (2-acylglycerophosphoglycerol, n-C12:0) (LPLIPAL1G120)
   1-Acyl-sn-glycero-3-phosphoglycerol (n-C12:0) + H2O -> laurate + Glycerophosphoglycerol + H+  (cytosol)
   Genes: (Aliivibrio_sp._A20_bc64__testmultiplegenomes.RAST.CDS.2737 or Aliivibrio_sp._A20_bc64__testmultiplegenomes.RAST.CDS.2778) or (Aliivibrio_sp._A20_bc64__testmultiplegenomes.RAST.CDS.2336 or Aliivibrio_sp._A20_bc64__testmultiplegenomes.RAST.CDS.813)

125. Glycerophosphodiester phosphodiesterase (Glycerophosphoglycerol) (GPDDA4), EC 3.1.4.46
   Glycerophosphoglycerol + H2O -> Glycerol 3-phosphate + Glycerol + H+  (cytosol)
   Genes: Aliivibrio_sp._A20_bc64__testmultiplegenomes.RAST.CDS.3016

126. Lysophospholipase L1 (2-acylglycerophosphoglycerol, n-C14:0) (LPLIPAL1G140)
   1-Acyl-sn-glycero-3-phosphoglycerol (n-C14:0) + H2O -> Glycerophosphoglycerol + H+ + tetradecanoate (n-C14:0)  (cytosol)
   Genes: (Aliivibrio_sp._A20_bc64__testmultiplegenomes.RAST.CDS.2778 or Aliivibrio_sp._A20_bc64__testmultiplegenomes.RAST.CDS.2737) or (Aliivibrio_sp._A20_bc64__testmultiplegenomes.RAST.CDS.2336 or Aliivibrio_sp._A20_bc64__testmultiplegenomes.RAST.CDS.813)

127. Lysophospholipase L1 (2-acylglycerophosphoglycerol, n-C14:1) (LPLIPAL1G141)
   1-Acyl-sn-glycero-3-phosphoglycerol (n-C14:1) + H2O -> Glycerophosphoglycerol + H+ + tetradecenoate (n-C14:1)  (cytosol)
   Genes: (Aliivibrio_sp._A20_bc64__testmultiplegenomes.RAST.CDS.2737 or Aliivibrio_sp._A20_bc64__testmultiplegenomes.RAST.CDS.2778) or (Aliivibrio_sp._A20_bc64__testmultiplegenomes.RAST.CDS.813 or Aliivibrio_sp._A20_bc64__testmultiplegenomes.RAST.CDS.2336)

128. Lysophospholipase L1 (2-acylglycerophosphoglycerol, n-C16:0) (LPLIPAL1G160)
   1-Acyl-sn-glycero-3-phosphoglycerol (n-C16:0) + H2O -> Glycerophosphoglycerol + H+ + Hexadecanoate (n-C16:0)  (cytosol)
   Genes: (Aliivibrio_sp._A20_bc64__testmultiplegenomes.RAST.CDS.2778 or Aliivibrio_sp._A20_bc64__testmultiplegenomes.RAST.CDS.2737) or (Aliivibrio_sp._A20_bc64__testmultiplegenomes.RAST.CDS.2336 or Aliivibrio_sp._A20_bc64__testmultiplegenomes.RAST.CDS.813)

129. Lysophospholipase L1 (2-acylglycerophosphoglycerol, n-C16:1) (LPLIPAL1G161)
   1-Acyl-sn-glycero-3-phosphoglycerol (n-C16:1) + H2O -> Glycerophosphoglycerol + H+ + Hexadecenoate (n-C16:1)  (cytosol)
   Genes: (Aliivibrio_sp._A20_bc64__testmultiplegenomes.RAST.CDS.2737 or Aliivibrio_sp._A20_bc64__testmultiplegenomes.RAST.CDS.2778) or (Aliivibrio_sp._A20_bc64__testmultiplegenomes.RAST.CDS.813 or Aliivibrio_sp._A20_bc64__testmultiplegenomes.RAST.CDS.2336)

130. Lysophospholipase L1 (2-acylglycerophosphoglycerol, n-C18:0) (LPLIPAL1G180)
   1-Acyl-sn-glycero-3-phosphoglycerol (n-C18:0) + H2O -> Glycerophosphoglycerol + H+ + octadecanoate (n-C18:0)  (cytosol)
   Genes: (Aliivibrio_sp._A20_bc64__testmultiplegenomes.RAST.CDS.2778 or Aliivibrio_sp._A20_bc64__testmultiplegenomes.RAST.CDS.2737) or (Aliivibrio_sp._A20_bc64__testmultiplegenomes.RAST.CDS.2336 or Aliivibrio_sp._A20_bc64__testmultiplegenomes.RAST.CDS.813)

131. Lysophospholipase L1 (2-acylglycerophosphoglycerol, n-C18:1) (LPLIPAL1G181)
   1-Acyl-sn-glycero-3-phosphoglycerol (n-C18:1) + H2O -> Glycerophosphoglycerol + H+ + octadecenoate (n-C18:1)  (cytosol)
   Genes: (Aliivibrio_sp._A20_bc64__testmultiplegenomes.RAST.CDS.2737 or Aliivibrio_sp._A20_bc64__testmultiplegenomes.RAST.CDS.2778) or (Aliivibrio_sp._A20_bc64__testmultiplegenomes.RAST.CDS.813 or Aliivibrio_sp._A20_bc64__testmultiplegenomes.RAST.CDS.2336)

132. Lysophospholipase L2 (2-acylglycerophosphotidate, n-C12:0) (LPLIPAL2A120), EC 3.1.1.5
   2-dodecanoyl-sn-glycerol 3-phosphate + H2O -> laurate + Glycerol 3-phosphate + 2 H+  (cytosol)
   Genes: (Aliivibrio_sp._A20_bc64__testmultiplegenomes.RAST.CDS.2737 or Aliivibrio_sp._A20_bc64__testmultiplegenomes.RAST.CDS.2778) or (Aliivibrio_sp._A20_bc64__testmultiplegenomes.RAST.CDS.813 or Aliivibrio_sp._A20_bc64__testmultiplegenomes.RAST.CDS.2336)

133. Lysophospholipase L2 (2-acylglycerophosphotidate, n-C14:0) (LPLIPAL2A140), EC 3.1.1.5
   2-tetradecanoyl-sn-glycerol 3-phosphate + H2O -> Glycerol 3-phosphate + 2 H+ + tetradecanoate (n-C14:0)  (cytosol)
   Genes: (Aliivibrio_sp._A20_bc64__testmultiplegenomes.RAST.CDS.2778 or Aliivibrio_sp._A20_bc64__testmultiplegenomes.RAST.CDS.2737) or (Aliivibrio_sp._A20_bc64__testmultiplegenomes.RAST.CDS.2336 or Aliivibrio_sp._A20_bc64__testmultiplegenomes.RAST.CDS.813)

134. Lysophospholipase L2 (2-acylglycerophosphotidate, n-C14:1) (LPLIPAL2A141), EC 3.1.1.5
   2-tetradec-7-enoyl-sn-glycerol 3-phosphate + H2O -> Glycerol 3-phosphate + 2 H+ + tetradecenoate (n-C14:1)  (cytosol)
   Genes: (Aliivibrio_sp._A20_bc64__testmultiplegenomes.RAST.CDS.2737 or Aliivibrio_sp._A20_bc64__testmultiplegenomes.RAST.CDS.2778) or (Aliivibrio_sp._A20_bc64__testmultiplegenomes.RAST.CDS.813 or Aliivibrio_sp._A20_bc64__testmultiplegenomes.RAST.CDS.2336)

135. Lysophospholipase L2 (2-acylglycerophosphotidate, n-C16:0) (LPLIPAL2A160), EC 3.1.1.5
   2-hexadecanoyl-sn-glycerol 3-phosphate + H2O -> Glycerol 3-phosphate + 2 H+ + Hexadecanoate (n-C16:0)  (cytosol)
   Genes: (Aliivibrio_sp._A20_bc64__testmultiplegenomes.RAST.CDS.2737 or Aliivibrio_sp._A20_bc64__testmultiplegenomes.RAST.CDS.2778) or (Aliivibrio_sp._A20_bc64__testmultiplegenomes.RAST.CDS.813 or Aliivibrio_sp._A20_bc64__testmultiplegenomes.RAST.CDS.2336)

136. Lysophospholipase L2 (2-acylglycerophosphotidate, n-C16:1) (LPLIPAL2A161)
   2-hexadec-9-enoyl-sn-glycerol 3-phosphate + H2O -> Glycerol 3-phosphate + 2 H+ + Hexadecenoate (n-C16:1)  (cytosol)
   Genes: (Aliivibrio_sp._A20_bc64__testmultiplegenomes.RAST.CDS.2778 or Aliivibrio_sp._A20_bc64__testmultiplegenomes.RAST.CDS.2737) or (Aliivibrio_sp._A20_bc64__testmultiplegenomes.RAST.CDS.2336 or Aliivibrio_sp._A20_bc64__testmultiplegenomes.RAST.CDS.813)

137. Lysophospholipase L2 (2-acylglycerophosphotidate, n-C18:1) (LPLIPAL2A181)
   2-octadec-11-enoyl-sn-glycerol 3-phosphate + H2O -> Glycerol 3-phosphate + 2 H+ + octadecenoate (n-C18:1)  (cytosol)
   Genes: (Aliivibrio_sp._A20_bc64__testmultiplegenomes.RAST.CDS.2737 or Aliivibrio_sp._A20_bc64__testmultiplegenomes.RAST.CDS.2778) or (Aliivibrio_sp._A20_bc64__testmultiplegenomes.RAST.CDS.2336 or Aliivibrio_sp._A20_bc64__testmultiplegenomes.RAST.CDS.813)

138. Lysophospholipase L2 (2-acylglycerophosphoethanolamine, n-C12:0) (LPLIPAL2E120)
   2-Acyl-sn-glycero-3-phosphoethanolamine (n-C12:0) + H2O -> laurate + sn-Glycero-3-phosphoethanolamine + H+  (cytosol)
   Genes: (Aliivibrio_sp._A20_bc64__testmultiplegenomes.RAST.CDS.2737 or Aliivibrio_sp._A20_bc64__testmultiplegenomes.RAST.CDS.2778) or (Aliivibrio_sp._A20_bc64__testmultiplegenomes.RAST.CDS.813 or Aliivibrio_sp._A20_bc64__testmultiplegenomes.RAST.CDS.2336)

139. Lysophospholipase L2 (2-acylglycerophosphoethanolamine, n-C14:0) (LPLIPAL2E140)
   2-Acyl-sn-glycero-3-phosphoethanolamine (n-C14:0) + H2O -> sn-Glycero-3-phosphoethanolamine + H+ + tetradecanoate (n-C14:0)  (cytosol)
   Genes: (Aliivibrio_sp._A20_bc64__testmultiplegenomes.RAST.CDS.2778 or Aliivibrio_sp._A20_bc64__testmultiplegenomes.RAST.CDS.2737) or (Aliivibrio_sp._A20_bc64__testmultiplegenomes.RAST.CDS.813 or Aliivibrio_sp._A20_bc64__testmultiplegenomes.RAST.CDS.2336)

140. Lysophospholipase L2 (2-acylglycerophosphoethanolamine, n-C14:1) (LPLIPAL2E141)
   2-Acyl-sn-glycero-3-phosphoethanolamine (n-C14:1) + H2O -> sn-Glycero-3-phosphoethanolamine + H+ + tetradecenoate (n-C14:1)  (cytosol)
   Genes: (Aliivibrio_sp._A20_bc64__testmultiplegenomes.RAST.CDS.2778 or Aliivibrio_sp._A20_bc64__testmultiplegenomes.RAST.CDS.2737) or (Aliivibrio_sp._A20_bc64__testmultiplegenomes.RAST.CDS.813 or Aliivibrio_sp._A20_bc64__testmultiplegenomes.RAST.CDS.2336)

141. Lysophospholipase L2 (2-acylglycerophosphoethanolamine, n-C16:0) (LPLIPAL2E160), EC 3.1.1.5
   2-Acyl-sn-glycero-3-phosphoethanolamine (n-C16:0) + H2O -> sn-Glycero-3-phosphoethanolamine + H+ + Hexadecanoate (n-C16:0)  (cytosol)
   Genes: (Aliivibrio_sp._A20_bc64__testmultiplegenomes.RAST.CDS.2778 or Aliivibrio_sp._A20_bc64__testmultiplegenomes.RAST.CDS.2737) or (Aliivibrio_sp._A20_bc64__testmultiplegenomes.RAST.CDS.2336 or Aliivibrio_sp._A20_bc64__testmultiplegenomes.RAST.CDS.813)

142. Lysophospholipase L2 (2-acylglycerophosphoethanolamine, n-C16:1) (LPLIPAL2E161)
   2-Acyl-sn-glycero-3-phosphoethanolamine (n-C16:1) + H2O -> sn-Glycero-3-phosphoethanolamine + H+ + Hexadecenoate (n-C16:1)  (cytosol)
   Genes: (Aliivibrio_sp._A20_bc64__testmultiplegenomes.RAST.CDS.2778 or Aliivibrio_sp._A20_bc64__testmultiplegenomes.RAST.CDS.2737) or (Aliivibrio_sp._A20_bc64__testmultiplegenomes.RAST.CDS.813 or Aliivibrio_sp._A20_bc64__testmultiplegenomes.RAST.CDS.2336)

143. Lysophospholipase L2 (2-acylglycerophosphoethanolamine, n-C18:0) (LPLIPAL2E180), EC 3.1.1.5
   2-Acyl-sn-glycero-3-phosphoethanolamine (n-C18:0) + H2O -> sn-Glycero-3-phosphoethanolamine + H+ + octadecanoate (n-C18:0)  (cytosol)
   Genes: (Aliivibrio_sp._A20_bc64__testmultiplegenomes.RAST.CDS.2778 or Aliivibrio_sp._A20_bc64__testmultiplegenomes.RAST.CDS.2737) or (Aliivibrio_sp._A20_bc64__testmultiplegenomes.RAST.CDS.813 or Aliivibrio_sp._A20_bc64__testmultiplegenomes.RAST.CDS.2336)

144. Lysophospholipase L2 (2-acylglycerophosphoethanolamine, n-C18:1) (LPLIPAL2E181)
   2-Acyl-sn-glycero-3-phosphoethanolamine (n-C18:1) + H2O -> sn-Glycero-3-phosphoethanolamine + H+ + octadecenoate (n-C18:1)  (cytosol)
   Genes: (Aliivibrio_sp._A20_bc64__testmultiplegenomes.RAST.CDS.2778 or Aliivibrio_sp._A20_bc64__testmultiplegenomes.RAST.CDS.2737) or (Aliivibrio_sp._A20_bc64__testmultiplegenomes.RAST.CDS.813 or Aliivibrio_sp._A20_bc64__testmultiplegenomes.RAST.CDS.2336)

145. Lysophospholipase L2 (2-acylglycerophosphoglycerol, n-C12:0) (LPLIPAL2G120)
   2-Acyl-sn-glycero-3-phosphoglycerol (n-C12:0) + H2O -> laurate + Glycerophosphoglycerol + H+  (cytosol)
   Genes: (Aliivibrio_sp._A20_bc64__testmultiplegenomes.RAST.CDS.2778 or Aliivibrio_sp._A20_bc64__testmultiplegenomes.RAST.CDS.2737) or (Aliivibrio_sp._A20_bc64__testmultiplegenomes.RAST.CDS.813 or Aliivibrio_sp._A20_bc64__testmultiplegenomes.RAST.CDS.2336)

146. Lysophospholipase L2 (2-acylglycerophosphoglycerol, n-C14:0) (LPLIPAL2G140)
   2-Acyl-sn-glycero-3-phosphoglycerol (n-C14:0) + H2O -> Glycerophosphoglycerol + H+ + tetradecanoate (n-C14:0)  (cytosol)
   Genes: (Aliivibrio_sp._A20_bc64__testmultiplegenomes.RAST.CDS.2737 or Aliivibrio_sp._A20_bc64__testmultiplegenomes.RAST.CDS.2778) or (Aliivibrio_sp._A20_bc64__testmultiplegenomes.RAST.CDS.2336 or Aliivibrio_sp._A20_bc64__testmultiplegenomes.RAST.CDS.813)

147. Lysophospholipase L2 (2-acylglycerophosphoglycerol, n-C14:1) (LPLIPAL2G141)
   2-Acyl-sn-glycero-3-phosphoglycerol (n-C14:1) + H2O -> Glycerophosphoglycerol + H+ + tetradecenoate (n-C14:1)  (cytosol)
   Genes: (Aliivibrio_sp._A20_bc64__testmultiplegenomes.RAST.CDS.2737 or Aliivibrio_sp._A20_bc64__testmultiplegenomes.RAST.CDS.2778) or (Aliivibrio_sp._A20_bc64__testmultiplegenomes.RAST.CDS.813 or Aliivibrio_sp._A20_bc64__testmultiplegenomes.RAST.CDS.2336)

148. Lysophospholipase L2 (2-acylglycerophosphoglycerol, n-C16:0) (LPLIPAL2G160)
   2-Acyl-sn-glycero-3-phosphoglycerol (n-C16:0) + H2O -> Glycerophosphoglycerol + H+ + Hexadecanoate (n-C16:0)  (cytosol)
   Genes: (Aliivibrio_sp._A20_bc64__testmultiplegenomes.RAST.CDS.2737 or Aliivibrio_sp._A20_bc64__testmultiplegenomes.RAST.CDS.2778) or (Aliivibrio_sp._A20_bc64__testmultiplegenomes.RAST.CDS.2336 or Aliivibrio_sp._A20_bc64__testmultiplegenomes.RAST.CDS.813)

149. Lysophospholipase L2 (2-acylglycerophosphoglycerol, n-C16:1) (LPLIPAL2G161)
   2-Acyl-sn-glycero-3-phosphoglycerol (n-C16:1) + H2O -> Glycerophosphoglycerol + H+ + Hexadecenoate (n-C16:1)  (cytosol)
   Genes: (Aliivibrio_sp._A20_bc64__testmultiplegenomes.RAST.CDS.2737 or Aliivibrio_sp._A20_bc64__testmultiplegenomes.RAST.CDS.2778) or (Aliivibrio_sp._A20_bc64__testmultiplegenomes.RAST.CDS.2336 or Aliivibrio_sp._A20_bc64__testmultiplegenomes.RAST.CDS.813)

150. Lysophospholipase L2 (2-acylglycerophosphoglycerol, n-C18:0) (LPLIPAL2G180)
   2-Acyl-sn-glycero-3-phosphoglycerol (n-C18:0) + H2O -> Glycerophosphoglycerol + H+ + octadecanoate (n-C18:0)  (cytosol)
   Genes: (Aliivibrio_sp._A20_bc64__testmultiplegenomes.RAST.CDS.2737 or Aliivibrio_sp._A20_bc64__testmultiplegenomes.RAST.CDS.2778) or (Aliivibrio_sp._A20_bc64__testmultiplegenomes.RAST.CDS.2336 or Aliivibrio_sp._A20_bc64__testmultiplegenomes.RAST.CDS.813)

151. Lysophospholipase L2 (2-acylglycerophosphoglycerol, n-C18:1) (LPLIPAL2G181)
   2-Acyl-sn-glycero-3-phosphoglycerol (n-C18:1) + H2O -> Glycerophosphoglycerol + H+ + octadecenoate (n-C18:1)  (cytosol)
   Genes: (Aliivibrio_sp._A20_bc64__testmultiplegenomes.RAST.CDS.2737 or Aliivibrio_sp._A20_bc64__testmultiplegenomes.RAST.CDS.2778) or (Aliivibrio_sp._A20_bc64__testmultiplegenomes.RAST.CDS.2336 or Aliivibrio_sp._A20_bc64__testmultiplegenomes.RAST.CDS.813)

152. Malonyl-ACP synthase (MALACPS)
   Acetoacetyl-ACP + CO2 + CoA -> Acetyl-CoA + H+ + Malonyl-[acyl-carrier protein]  (cytosol)
   Genes: Aliivibrio_sp._A20_bc64__testmultiplegenomes.RAST.CDS.1561